One subsystem of lane122s000537_shovill (franciscozorrilla/soil_auxo), a genome-scale metabolic model of an organism or community that the file does not name: 3 reactions and 1 gene.
The model file names no subsystems; reactions are grouped by the subsystem or pathway that their identifiers have in BiGG, VMH, KEGG or MetaCyc, so a group may be only a fragment of its pathway.

1. Fatty acid  CoA ligase  hexadecanoate, EC 6.2.1.3
   ATP + CoA + Hexadecanoate (n-C16:0) => AMP + Palmitoyl-CoA (n-C16:0CoA) + Diphosphate  (cytosol)
   Genes: contig00004_169

2. Fatty acid  CoA ligase  hexadecenoate
   ATP + CoA + Hexadecenoate (n-C16:1) => AMP + Hexadecenoyl-CoA (n-C16:1CoA) + Diphosphate  (cytosol)
   Genes: contig00004_169

3. Fatty acid  CoA ligase  octadecenoate
   ATP + CoA + Octadecenoate (n-C18:1) => AMP + Octadecenoyl-CoA (n-C18:1CoA) + Diphosphate  (cytosol)
   Genes: contig00004_169

Subsystem: Fatty acid activation